# Cardiolipin Biosynthesis CL(20:3(11Z,14Z,17Z)/20:3(11Z,14Z,17Z)/14:0/20:2(11Z,14Z)) (SMP0332983)

Organism: Mus musculus
Category: Metabolite Pathway / Metabolic

## Description
Cardiolipin (CL) is an important component of the inner mitochondrial membrane where it constitutes about 20% of the total lipid composition. It is essential for the optimal function of numerous enzymes that are involved in mitochondrial energy metabolism (Wikipedia). Cardiolipin biosynthesis occurs mainly in the mitochondria, but there also exists an alternative synthesis route for CDP-diacylglycerol that takes place in the endoplasmic reticulum. This second route may supplement this pathway. All membrane-localized enzymes are coloured dark green in the image. First, dihydroxyacetone phosphate (or glycerone phosphate) from glycolysis is used by the cytosolic enzyme glycerol-3-phosphate dehydrogenase [NAD(+)] to synthesize sn-glycerol 3-phosphate. Second, the mitochondrial outer membrane enzyme glycerol-3-phosphate acyltransferase esterifies an acyl-group to the sn-1 position of sn-glycerol 3-phosphate to form 1-acyl-sn-glycerol 3-phosphate (lysophosphatidic acid or LPA). Third, the enzyme 1-acyl-sn-glycerol-3-phosphate acyltransferase converts LPA into phosphatidic acid (PA or 1,2-diacyl-sn-glycerol 3-phosphate) by esterifying an acyl-group to the sn-2 position of the glycerol backbone. PA is then transferred to the inner mitochondrial membrane to continue cardiolipin synthesis. Fourth, magnesium-dependent phosphatidate cytidylyltransferase catalyzes the conversion of PA into CDP-diacylglycerol. Fifth, CDP-diacylglycerol--glycerol-3-phosphate 3-phosphatidyltransferase synthesizes phosphatidylglycerophosphate (PGP). Sixth, phosphatidylglycerophosphatase and protein-tyrosine phosphatase dephosphorylates PGP to form phosphatidylglycerol (PG). Last, cardiolipin synthase catalyzes the synthesis of cardiolipin by transferring a phosphatidyl group from a second CDP-diacylglycerol to PG. It requires a divalent metal cation cofactor.

## Proteins
Glycerol-3-phosphate dehydrogenase [NAD(+)], cytoplasmic (Gpd1, P13707); Glycerol-3-phosphate dehydrogenase [NAD(+)], cytoplasmic (Gpd1, Q5DTS5); 1-Acyl-sn-glycerol-3-phosphate acyltransferase epsilon (Agpat5, Q9D1E8); 1-acyl-sn-glycerol-3-phosphate acyltransferase epsilon (Agpat5, Q8CGN6); Phosphatidate cytidylyltransferase 2 (Cds2, Q99L43); Phosphatidate cytidylyltransferase 2 (Cds2, Q6NSU1); CDP-diacylglycerol--glycerol-3-phosphate 3-phosphatidyltransferase, mitochondrial (Pgs1, Q8BHF7); CDP-diacylglycerol--glycerol-3-phosphate 3-phosphatidyltransferase, mitochondrial (Pgs1, Q8R4R7); Phosphatidylglycerophosphatase and protein-tyrosine phosphatase 1 (Ptpmt1, Q66GT5); Phosphatidylglycerophosphatase and protein-tyrosine phosphatase 1 (Ptpmt1, Q9D622); Glycerol-3-phosphate acyltransferase; Cardiolipin synthase

## Genes in the diagram
Gpam, Crls1

## Metabolites
Coenzyme A; Cytidine monophosphate; Cytidine triphosphate; Dihydroxyacetone phosphate; Eicosatrienoyl-CoA; Glycerol 3-phosphate; Hydrogen Ion; NAD; NADH; PG(16:0/16:0); Phosphate; Pyrophosphate; Water

## Reactions among these elements
1. Dihydroxyacetone phosphate + NADH => Glycerol 3-phosphate + NAD; catalysed by Glycerol-3-phosphate dehydrogenase [NAD(+)], cytoplasmic (Gpd1)

## References
PMID 3027100, PMID 3755721, PMID 3015943, PMID 1721057, PMID 16682971, PMID 16141072